Lactococcus lactis subsp. lactis Il1403 (ModelSEED/ProjectNotebooks): genome-scale metabolic model of Lactococcus lactis subsp. lactis Il1403
File Lactococcus lactis subsp. lactis Il1403.xml in the GitHub repository ModelSEED/ProjectNotebooks.

The model has 635 reactions, 525 metabolites and 363 genes. Metabolites by compartment: cytosol 431, extracellular space 94.
The model file names no subsystems; reactions are grouped by the subsystem or pathway that their identifiers have in BiGG, VMH, KEGG or MetaCyc, so a group may be only a fragment of its pathway.

Subsystems (reactions, genes):
- Reactions with no subsystem: 112, 74
- Transport: 99, 44
- Exchange and demand reactions: 95, 0
- Purine metabolism: 45, 32
- Pyrimidine metabolism: 40, 25
- Glycolysis / Gluconeogenesis: 14, 19
- Glycine, serine and threonine metabolism: 14, 13
- Pentose phosphate pathway: 14, 12
- Phenylalanine, tyrosine and tryptophan biosynthesis: 13, 14
- Arginine and proline metabolism: 11, 10
- Alanine, aspartate and glutamate metabolism: 10, 11
- Cysteine and methionine metabolism: 9, 7
- Terpenoid backbone biosynthesis: 8, 7
- Histidine metabolism: 8, 7
- Pentose and glucuronate interconversions: 8, 6
- Nicotinate and nicotinamide metabolism: 7, 3
- Galactose metabolism: 7, 6
- Amino sugar and nucleotide sugar metabolism: 7, 7
- Glycerophospholipid metabolism: 6, 7
- Riboflavin metabolism: 6, 4
- Pantothenate and CoA biosynthesis: 6, 8
- Glycerolipid metabolism: 5, 2
- Valine, leucine and isoleucine biosynthesis: 5, 5
- One carbon pool by folate: 5, 3
- Streptomycin biosynthesis: 5, 5
- Folate biosynthesis: 5, 4
- Phenylalanine metabolism: 5, 3
- Ubiquinone and other terpenoid-quinone biosynthesis: 5, 4
- Lysine biosynthesis: 4, 2
- Starch and sucrose metabolism: 4, 4
- Valine, leucine and isoleucine degradation: 3, 1
- Thiamine metabolism: 3, 4
- Methane metabolism: 3, 3
- Glutathione metabolism: 3, 3
- Pyruvate metabolism: 3, 2
- D-Alanine metabolism: 2, 2
- Sulfur metabolism: 2, 0
- L-methionine degradation III: 2, 1
- Peptidoglycan biosynthesis: 2, 1
- Taurine and hypotaurine metabolism: 2, 3
- Butanoate metabolism: 2, 2
- Citrate cycle (TCA cycle): 2, 1
- Tryptophan metabolism: 2, 2
- pentose phosphate pathway (oxidative branch) I: 1, 1
- superpathway of branched chain amino acid biosynthesis: 1, 1
- C4 photosynthetic carbon assimilation cycle, NADP-ME type: 1, 1
- L-lysine biosynthesis I: 1, 1
- L-phenylalanine biosynthesis III (cytosolic, plants): 1, 1
- Carbon fixation in photosynthetic organisms: 1, 1
- S-methyl-5-thio-alpha-D-ribose 1-phosphate degradation II: 1, 1
- superoxide radicals degradation: 1, 1
- L-tryptophan degradation VIII (to tryptophol): 1, 1
- Fatty Acid Degradation: 1, 1
- Fructose and mannose metabolism: 1, 1
- Carbon fixation pathways in prokaryotes: 1, 1
- sulfur oxidation IV (intracellular sulfur): 1, 1
- lactose and galactose degradation I: 1, 1
- Synthesis and degradation of ketone bodies: 1, 1
- L-malate degradation I: 1, 1
- superpathway of cytosolic glycolysis (plants), pyruvate dehydrogenase and TCA cycle: 1, 0
- Fatty acid biosynthesis: 1, 1
- glycerol degradation I: 1, 2
- 1,3-propanediol biosynthesis (engineered): 1, 0
- D-Glutamine and D-glutamate metabolism: 1, 1
- Benzoate degradation: 1, 1

Biomass reaction biomass objective function: 0.032 LIP + 0.119 PG + 0.074 DNA + 0.329 RNA + 18.15 ATP + 4.201 PROT + 0.015 LTA + 0.064 POLYS => 18.15 ADP + Biomass + 18.15 Phosphate